Leptolyngbya_sp.O-77 (paromita98/RECONSTRUCTION-OF-GENOME-SCALE-METABOLIC-MODEL): L-arginine biosynthesis II (acetyl cycle)
Organism: an organism or community that the file does not name
9 reactions and 7 genes.

- H2O + 2 ATP + L-Glutamine + H2CO3 -> Phosphate + 2 H+ + 2 ADP + L-Glutamate + Carbamoylphosphate in the cytosol. hydrogen-carbonate:L-glutamine amido-ligase (ADP-forming, carbamate-phosphorylating) (EC 6.3.5.5, 2.7.2.9), encoded by NZ_AP017367_1_1742172_1741045 and NZ_AP017367_1_739502_742768.
- L-Glutamate + Acetyl-CoA -> H+ + CoA + N-Acetyl-L-glutamate in the cytosol. Acetyl-CoA:L-glutamate N-acetyltransferase (EC 2.3.1.1), encoded by NZ_AP017367_1_3055390_3054170.
- ATP + N-Acetyl-L-glutamate <-> ADP + n-acetylglutamyl-phosphate in the cytosol. ATP:N-acetyl-L-glutamate 5-phosphotransferase (EC 2.7.2.8), encoded by NZ_AP017367_1_2500164_2499328.
- Phosphate + NADP + 2-Acetamido-5-oxopentanoate <-> H+ + NADPH + n-acetylglutamyl-phosphate in the cytosol. N-acetyl-L-glutamate-5-semialdehyde:NADP+ 5-oxidoreductase (phosphrylating) (EC 1.2.1.38), encoded by NZ_AP017367_1_3372135_3373172.
- L-Glutamate + N-Acetylornithine -> N-Acetyl-L-glutamate + Ornithine in the cytosol. N2-Acetyl-L-ornithine:L-glutamate N-acetyltransferase (EC 2.3.1.35), encoded by NZ_AP017367_1_3055390_3054170.
- Carbamoylphosphate + Ornithine -> Phosphate + H+ + Citrulline in the cytosol. Carbamoyl-phosphate:L-ornithine carbamoyltransferase (EC 2.1.3.3), no gene assigned.
- ATP + L-Aspartate + Citrulline -> PPi + 2 H+ + AMP + L-Argininosuccinate in the cytosol. L-Citrulline:L-aspartate ligase (AMP-forming) (EC 6.3.4.5), encoded by NZ_AP017367_1_1398239_1399429.
- L-Argininosuccinate <-> Fumarate + L-Arginine in the cytosol. 2-(Nomega-L-arginino)succinate arginine-lyase (fumarate-forming) (EC 4.3.2.1), encoded by NZ_AP017367_1_292109_293479.
- NH3 + 2 ATP + H2CO3 -> Phosphate + 2 H+ + 2 ADP + Carbamoylphosphate in the cytosol. rxn07456 (EC 6.3.5.5, 2.7.2.9), encoded by NZ_AP017367_1_1742172_1741045 and NZ_AP017367_1_739502_742768.